Vitamin A metabolism in Homo sapiens
Subsystem of blankName (saracardoso/Metabolic_Models), a genome-scale metabolic model of Homo sapiens. It holds 6 reactions and 7 genes.

1. Lecithin Retinol Acyltransferase
   PC-LD pool + retinol -> 2-lysolecithin pool + retinyl-ester  (cytosol)
   Genes: LRAT
   Evidence: PMID 14596594, 1503811, 15474300
   MetaNetX MNXR101235

2. Lecithin Retinol Acyltransferase (11-Cis), EC 1.14.14.1
   11-cis-retinol + PC-LD pool -> 2-lysolecithin pool + retinyl-ester  (cytosol)
   Evidence: PMID 1503811
   MetaNetX MNXR101236 Closed in the default model.

3. Lecithin Retinol Acyltransferase (9-Cis), EC 5.4.99.7
   9-cis-retinol + PC-LD pool -> 2-lysolecithin pool + Fatty Acid 9-Cis-Retinol  (cytosol)
   Evidence: PMID 1503811
   MetaNetX MNXR101238 Closed in the default model.

4. Retinol Dehydrogenase (9-Cis, NADPH), EC 1.1.1.105
   9-cis-retinol + NADP+ -> 9-cis-retinal + H+ + NADPH  (cytosol)
   Genes: RDH11 or RDH8 or RDH12 or RDH13 or SDR16C5 or RDH14
   Evidence: PMID 12226107, 12372410, 12435598, 1503811, 15258582, 15322982
   Rhea 54917, 54916; MetaNetX MNXR103442 Closed in the default model.

5. RE1906C, EC 2.5.1.18
   9-cis-retinal + H+ + NADPH + O2 -> 4-OH-retinal + H2O + NADP+  (cytosol)
   Evidence: PMID 9647871
   MetaNetX MNXR103569 Closed in the default model.

6. RE1905C, EC 2.5.1.18
   11-cis-retinal + H+ + NADPH + O2 -> 4-OH-9-cis-retinal + H2O + NADP+  (cytosol)
   Evidence: PMID 9647871
   MetaNetX MNXR103567 Closed in the default model.